# Cardiolipin Biosynthesis CL(22:6(4Z,7Z,10Z,13Z,16Z,19Z)/20:4(5Z,8Z,11Z,14Z)/18:2(9Z,12Z)/18:1(9Z)) (SMP0251271)

Organism: Homo sapiens
Category: Metabolite Pathway / Metabolic

## Summary
Cardiolipin (CL) is an important component of the inner mitochondrial membrane where it constitutes about 20% of the total lipid composition. It is essential for the optimal function of numerous enzymes that are involved in mitochondrial energy metabolism (Wikipedia). Cardiolipin biosynthesis occurs mainly in the mitochondria, but there also exists an alternative synthesis route for CDP-diacylglycerol that takes place in the endoplasmic reticulum. This second route may supplement this pathway. All membrane-localized enzymes are coloured dark green in the image. First, dihydroxyacetone phosphate (or glycerone phosphate) from glycolysis is used by the cytosolic enzyme glycerol-3-phosphate dehydrogenase [NAD(+)] to synthesize sn-glycerol 3-phosphate. Second, the mitochondrial outer membrane enzyme glycerol-3-phosphate acyltransferase esterifies an acyl-group to the sn-1 position of sn-glycerol 3-phosphate to form 1-acyl-sn-glycerol 3-phosphate (lysophosphatidic acid or LPA). Third, the enzyme 1-acyl-sn-glycerol-3-phosphate acyltransferase converts LPA into phosphatidic acid (PA or 1,2-diacyl-sn-glycerol 3-phosphate) by esterifying an acyl-group to the sn-2 position of the glycerol backbone. PA is then transferred to the inner mitochondrial membrane to continue cardiolipin synthesis. Fourth, magnesium-dependent phosphatidate cytidylyltransferase catalyzes the conversion of PA into CDP-diacylglycerol. Fifth, CDP-diacylglycerol--glycerol-3-phosphate 3-phosphatidyltransferase synthesizes phosphatidylglycerophosphate (PGP). Sixth, phosphatidylglycerophosphatase and protein-tyrosine phosphatase dephosphorylates PGP to form phosphatidylglycerol (PG). Last, cardiolipin synthase catalyzes the synthesis of cardiolipin by transferring a phosphatidyl group from a second CDP-diacylglycerol to PG. It requires a divalent metal cation cofactor.

## Reactions among these elements
1. Dihydroxyacetone phosphate + NADH => Glycerol 3-phosphate + NAD; catalysed by Glycerol-3-phosphate dehydrogenase [NAD(+)], cytoplasmic (GPD1)
2. Docosahexaenoyl-CoA + Glycerol 3-phosphate => Coenzyme A + LysoPA(22:6(4Z,7Z,10Z,13Z,16Z,19Z)/0:0); catalysed by Glycerol-3-phosphate acyltransferase (GPAM)
3. LysoPA(22:6(4Z,7Z,10Z,13Z,16Z,19Z)/0:0) + Arachidonyl-CoA => PA(22:6(4Z,7Z,10Z,13Z,16Z,19Z)/20:4(5Z,8Z,11Z,14Z)) + Coenzyme A; catalysed by 1-Acyl-sn-glycerol-3-phosphate acyltransferase epsilon (AGPAT5)
4. Cytidine triphosphate + PA(22:6(4Z,7Z,10Z,13Z,16Z,19Z)/20:4(5Z,8Z,11Z,14Z)) => Pyrophosphate + CDP-DG(22:6(4Z,7Z,10Z,13Z,16Z,19Z)/20:4(5Z,8Z,11Z,14Z)); catalysed by Phosphatidate cytidylyltransferase 2 (CDS2)
5. CDP-DG(22:6(4Z,7Z,10Z,13Z,16Z,19Z)/20:4(5Z,8Z,11Z,14Z)) + Glycerol 3-phosphate => PGP(22:6(4Z,7Z,10Z,13Z,16Z,19Z)/20:4(5Z,8Z,11Z,14Z)) + Cytidine monophosphate; catalysed by CDP-diacylglycerol--glycerol-3-phosphate 3-phosphatidyltransferase, mitochondrial (PGS1)

## Proteins
Glycerol-3-phosphate dehydrogenase [NAD(+)], cytoplasmic (GPD1, P21695); 1-Acyl-sn-glycerol-3-phosphate acyltransferase epsilon (AGPAT5, Q9NUQ2); Phosphatidate cytidylyltransferase 2 (CDS2, O95674); CDP-diacylglycerol--glycerol-3-phosphate 3-phosphatidyltransferase, mitochondrial (PGS1, Q32NB8); Phosphatidylglycerophosphatase and protein-tyrosine phosphatase 1 (PTPMT1, Q8WUK0); Cardiolipin synthase (CRLS1, Q9UJA2); Glycerol-3-phosphate acyltransferase

## Genes in the diagram
GPAM

## Metabolites
Arachidonyl-CoA; CDP-DG(18:2(9Z,12Z)/18:1(9Z)); CDP-DG(22:6(4Z,7Z,10Z,13Z,16Z,19Z)/20:4(5Z,8Z,11Z,14Z)); Coenzyme A; Cytidine monophosphate; Cytidine triphosphate; Dihydroxyacetone phosphate; Docosahexaenoyl-CoA; Glycerol 3-phosphate; Hydrogen Ion; LysoPA(22:6(4Z,7Z,10Z,13Z,16Z,19Z)/0:0); NAD; NADH; PA(22:6(4Z,7Z,10Z,13Z,16Z,19Z)/20:4(5Z,8Z,11Z,14Z)); PG(16:0/16:0); PGP(22:6(4Z,7Z,10Z,13Z,16Z,19Z)/20:4(5Z,8Z,11Z,14Z)); Phosphate; Pyrophosphate; Water

## References
PMID 16678169, PMID 21173190, PMID 22409430, PMID 16460752, PMID 24549054, PMID 7772607, PMID 14702039, PMID 17974005